One subsystem of Lactobacillus fermentum strain 47-7 (Tjmoutinho/Lactobacillus), a genome-scale metabolic model of Limosilactobacillus fermentum: 42 reactions and 42 genes.
The model file names no subsystems; reactions are grouped by the subsystem or pathway that their identifiers have in BiGG, VMH, KEGG or MetaCyc, so a group may be only a fragment of its pathway.

1. ATP:CMP phosphotransferase, EC 2.7.4.14, 2.7.4.25
   ATP + CMP + H+ ⇌ ADP + CDP  (cytosol)
   Genes: 1613__SBML_DOTqSBML_DOT__peg_._922

2. 2'-Deoxycytidine diphosphate:oxidized-thioredoxin 2'-oxidoreductase, EC 1.17.4.1
   CDP + trdrd → H2O + dCDP + trdox  (cytosol)
   Genes: (1613__SBML_DOTqSBML_DOT__peg_._1800 or 1613__SBML_DOTqSBML_DOT__peg_._1801 or 1613__SBML_DOTqSBML_DOT__peg_._292) and (1613__SBML_DOTqSBML_DOT__peg_._1802 or 1613__SBML_DOTqSBML_DOT__peg_._293) and (1613__SBML_DOTqSBML_DOT__peg_._1803 or 1613__SBML_DOTqSBML_DOT__peg_._1895)

3. ATP:dCDP phosphotransferase, EC 2.7.4.6
   ATP + dCDP ⇌ ADP + dCTP  (cytosol)
   Genes: 1613__SBML_DOTqSBML_DOT__peg_._1053

4. ATP:dCMP phosphotransferase, EC 2.7.4.14, 2.7.4.25
   ATP + H+ + dCMP ⇌ ADP + dCDP  (cytosol)
   Genes: 1613__SBML_DOTqSBML_DOT__peg_._922

5. NADPH:oxidized-thioredoxin oxidoreductase, EC 1.6.4.5, 1.8.1.9
   NADPH + H+ + trdox ⇌ NADP + trdrd  (cytosol)
   Genes: 1613__SBML_DOTqSBML_DOT__peg_._1833 or 1613__SBML_DOTqSBML_DOT__peg_._362 or 1613__SBML_DOTqSBML_DOT__peg_._363

6. 2'-Deoxyuridine 5'-triphosphate:oxydized-thioredoxin 2'-oxidoreductase, EC 1.17.4.2
   CTP + trdrd → H2O + dCTP + trdox  (cytosol)
   Genes: 1613__SBML_DOTqSBML_DOT__peg_._1443

7. 2'-Deoxyuridine 5'-triphosphate:oxydized-thioredoxin 2'-oxidoreductase, EC 1.17.4.2
   UTP + trdrd → H2O + dUTP + trdox  (cytosol)
   Genes: 1613__SBML_DOTqSBML_DOT__peg_._1443

8. ATP:dUDP phosphotransferase, EC 2.7.4.6
   ATP + dUDP ⇌ ADP + dUTP  (cytosol)
   Genes: 1613__SBML_DOTqSBML_DOT__peg_._1053

9. dUTP nucleotidohydrolase, EC 3.6.1.19, 3.6.1.23
   H2O + dUTP → PPi + 2 H+ + dUMP  (cytosol)
   Genes: 1613__SBML_DOTqSBML_DOT__peg_._266 or 1613__SBML_DOTqSBML_DOT__peg_._1632

10. ATP:deoxyuridine 5'-phosphotransferase, EC 2.7.1.21
   ATP + Deoxyuridine ⇌ ADP + H+ + dUMP  (cytosol)
   Genes: 1613__SBML_DOTqSBML_DOT__peg_._447

11. ATP:dUMP phosphotransferase, EC 2.7.4.4, 2.7.4.9
   ATP + H+ + dUMP ⇌ ADP + dUDP  (cytosol)
   Genes: 1613__SBML_DOTqSBML_DOT__peg_._1318

12. 5,10-Methylenetetrahydrofolate:dUMP C-methyltransferase, EC 2.1.1.45
   5-10-Methylenetetrahydrofolate + dUMP → dTMP + Dihydrofolate  (cytosol)
   Genes: 1613__SBML_DOTqSBML_DOT__peg_._930

13. ATP:thymidine 5'-phosphotransferase, EC 2.7.1.21
   ATP + Thymidine ⇌ ADP + H+ + dTMP  (cytosol)
   Genes: 1613__SBML_DOTqSBML_DOT__peg_._447

14. ATP:dTMP phosphotransferase, EC 2.7.4.12, 2.7.4.13, 2.7.4.9
   ATP + H+ + dTMP ⇌ ADP + dTDP  (cytosol)
   Genes: 1613__SBML_DOTqSBML_DOT__peg_._300

15. ATP:dTDP phosphotransferase, EC 2.7.4.6
   ATP + dTDP ⇌ ADP + TTP  (cytosol)
   Genes: 1613__SBML_DOTqSBML_DOT__peg_._1053

16. 2'-Deoxyuridine 5'-diphosphate:oxidized-thioredoxin 2'-oxidoreductase, EC 1.17.4.1
   UDP + trdrd → H2O + dUDP + trdox  (cytosol)
   Genes: (1613__SBML_DOTqSBML_DOT__peg_._1800 or 1613__SBML_DOTqSBML_DOT__peg_._1801 or 1613__SBML_DOTqSBML_DOT__peg_._292) and (1613__SBML_DOTqSBML_DOT__peg_._1802 or 1613__SBML_DOTqSBML_DOT__peg_._293) and (1613__SBML_DOTqSBML_DOT__peg_._1803 or 1613__SBML_DOTqSBML_DOT__peg_._1895)

17. ATP:CDP phosphotransferase, EC 2.7.4.6
   ATP + CDP ⇌ ADP + CTP  (cytosol)
   Genes: 1613__SBML_DOTqSBML_DOT__peg_._1053

18. UTP:ammonia ligase(ADP-forming), EC 6.3.4.2
   ATP + NH3 + UTP ⇌ ADP + Phosphate + CTP + 2 H+  (cytosol)
   Genes: 1613__SBML_DOTqSBML_DOT__peg_._213 or 1613__SBML_DOTqSBML_DOT__peg_._1744

19. Cytosine aminohydrolase, EC 3.5.4.1
   H2O + H+ + Cytosine → NH3 + Uracil  (cytosol)
   Genes: 1613__SBML_DOTqSBML_DOT__peg_._955

20. 5,6-Dihydrouracil:NAD+ oxidoreductase, EC 1.3.1.1
   NAD + Hydrouracil ⇌ NADH + H+ + Uracil  (cytosol)
   Genes: 1613__SBML_DOTqSBML_DOT__peg_._1160

21. uracil hydro-lyase (adding D-ribose 5-phosphate;pseudouridine-5'-phosphate-forming), EC 3.2.-.-, 4.2.1.70
   Uracil + ribose-5-phosphate → H2O + Pseudouridine 5'-phosphate  (cytosol)
   Genes: 1613__SBML_DOTqSBML_DOT__peg_._1223 and 1613__SBML_DOTqSBML_DOT__peg_._917

22. UMP:diphosphate phospho-alpha-D-ribosyltransferase, EC 2.4.2.9
   Uracil + PRPP → PPi + H+ + UMP  (cytosol)
   Genes: 1613__SBML_DOTqSBML_DOT__peg_._452 and 1613__SBML_DOTqSBML_DOT__peg_._49

23. GTP:uridine 5'-phosphotransferase, EC 2.7.1.48
   GTP + Uridine ⇌ GDP + H+ + UMP  (cytosol)
   Genes: 1613__SBML_DOTqSBML_DOT__peg_._1351

24. ATP:UMP phosphotransferase, EC 2.7.4.14, 2.7.4.22, 2.7.4.4
   ATP + H+ + UMP ⇌ ADP + UDP  (cytosol)
   Genes: 1613__SBML_DOTqSBML_DOT__peg_._1591 or 1613__SBML_DOTqSBML_DOT__peg_._1318

25. ATP:uridine 5'-phosphotransferase, EC 2.7.1.48
   ATP + Uridine ⇌ ADP + H+ + UMP  (cytosol)
   Genes: 1613__SBML_DOTqSBML_DOT__peg_._1351

26. ITP:uridine 5'-phosphotransferase, EC 2.7.1.48
   ITP + Uridine ⇌ H+ + IDP + UMP  (cytosol)
   Genes: 1613__SBML_DOTqSBML_DOT__peg_._1351

27. ITP:cytidine 5'-phosphotransferase, EC 2.7.1.48
   ITP + Cytidine ⇌ CMP + H+ + IDP  (cytosol)
   Genes: 1613__SBML_DOTqSBML_DOT__peg_._922

28. dCMP aminohydrolase, EC 3.5.4.12
   H2O + H+ + dCMP → NH3 + dUMP  (cytosol)
   Genes: 1613__SBML_DOTqSBML_DOT__peg_._618

29. Orotidine-5'-phosphate:diphosphate phospho-alpha-D-ribosyl-transferase, EC 2.4.2.10
   PRPP + Orotate → PPi + H+ + Orotidylic acid  (cytosol)
   Genes: 1613__SBML_DOTqSBML_DOT__peg_._51 or 1613__SBML_DOTqSBML_DOT__peg_._127

30. orotidine-5'-phosphate carboxy-lyase (UMP-forming), EC 4.1.1.23
   H+ + Orotidylic acid → CO2 + UMP  (cytosol)
   Genes: 1613__SBML_DOTqSBML_DOT__peg_._50

31. (S)-Dihydroorotate amidohydrolase, EC 3.5.2.3
   H2O + S-Dihydroorotate ⇌ H+ + N-Carbamoyl-L-aspartate  (cytosol)
   Genes: 1613__SBML_DOTqSBML_DOT__peg_._1268

32. GTP:cytidine 5'-phosphotransferase, EC 2.7.1.-, 2.7.1.48
   GTP + Cytidine ⇌ GDP + CMP + H+  (cytosol)
   Genes: 1613__SBML_DOTqSBML_DOT__peg_._1351

33. 5-Methylcytosine aminohydrolase, EC 3.5.4.1
   H2O + H+ + 5-Methylcytosine → NH3 + Thymine  (cytosol)
   Genes: 1613__SBML_DOTqSBML_DOT__peg_._955

34. 5,6-Dihydrothymine:NAD+ oxidoreductase, EC 1.3.1.1
   NAD + Dihydrothymine ⇌ NADH + H+ + Thymine  (cytosol)
   Genes: 1613__SBML_DOTqSBML_DOT__peg_._1160

35. hydrogen-carbonate:L-glutamine amido-ligase (ADP-forming, carbamate-phosphorylating), EC 6.3.5.5
   H2O + 2 ATP + L-Glutamine + H2CO3 → 2 ADP + Phosphate + L-Glutamate + 2 H+ + Carbamoylphosphate  (cytosol)
   Genes: (1613__SBML_DOTqSBML_DOT__peg_._1221 or 1613__SBML_DOTqSBML_DOT__peg_._1266 or 1613__SBML_DOTqSBML_DOT__peg_._745) and (1613__SBML_DOTqSBML_DOT__peg_._1222 or 1613__SBML_DOTqSBML_DOT__peg_._1267 or 1613__SBML_DOTqSBML_DOT__peg_._744)

36. Carbamoyl-phosphate:L-aspartate carbamoyltransferase, EC 2.1.3.2
   L-Aspartate + Carbamoylphosphate → Phosphate + H+ + N-Carbamoyl-L-aspartate  (cytosol)
   Genes: 1613__SBML_DOTqSBML_DOT__peg_._1269

37. ATP:cytidine 5'-phosphotransferase, EC 2.7.1.-, 2.7.1.213, 2.7.1.48
   ATP + Cytidine ⇌ ADP + CMP + H+  (cytosol)
   Genes: 1613__SBML_DOTqSBML_DOT__peg_._1351

38. Deoxycytidine aminohydrolase, EC 3.5.4.14, 3.5.4.5
   H2O + H+ + Deoxycytidine → NH3 + Deoxyuridine  (cytosol)
   Genes: 1613__SBML_DOTqSBML_DOT__peg_._1326

39. Cytidine aminohydrolase, EC 3.5.4.5
   H2O + H+ + Cytidine → NH3 + Uridine  (cytosol)
   Genes: 1613__SBML_DOTqSBML_DOT__peg_._1326

40. ATP:UDP phosphotransferase, EC 2.7.4.6
   ATP + UDP ⇌ ADP + UTP  (cytosol)
   Genes: 1613__SBML_DOTqSBML_DOT__peg_._1053

41. UTP:L-glutamine amido-ligase (ADP-forming), EC 6.3.4.2
   H2O + ATP + L-Glutamine + UTP → ADP + Phosphate + L-Glutamate + CTP + 2 H+  (cytosol)
   Genes: 1613__SBML_DOTqSBML_DOT__peg_._213 or 1613__SBML_DOTqSBML_DOT__peg_._1744

42. UTP:cytidine 5'-phosphotransferase, EC 2.7.1.48
   UTP + Cytidine ⇌ UDP + CMP + H+  (cytosol)
   Genes: 1613__SBML_DOTqSBML_DOT__peg_._1351

Genes: 1613__SBML_DOTqSBML_DOT__peg_._922, 1613__SBML_DOTqSBML_DOT__peg_._1053, 1613__SBML_DOTqSBML_DOT__peg_._1443, 1613__SBML_DOTqSBML_DOT__peg_._50, 1613__SBML_DOTqSBML_DOT__peg_._955, 1613__SBML_DOTqSBML_DOT__peg_._618, 1613__SBML_DOTqSBML_DOT__peg_._51, 1613__SBML_DOTqSBML_DOT__peg_._127, 1613__SBML_DOTqSBML_DOT__peg_._1268, 1613__SBML_DOTqSBML_DOT__peg_._1351, 1613__SBML_DOTqSBML_DOT__peg_._447, 1613__SBML_DOTqSBML_DOT__peg_._1160, 1613__SBML_DOTqSBML_DOT__peg_._1223, 1613__SBML_DOTqSBML_DOT__peg_._917, 1613__SBML_DOTqSBML_DOT__peg_._452, 1613__SBML_DOTqSBML_DOT__peg_._49, 1613__SBML_DOTqSBML_DOT__peg_._213, 1613__SBML_DOTqSBML_DOT__peg_._1744, 1613__SBML_DOTqSBML_DOT__peg_._1269, 1613__SBML_DOTqSBML_DOT__peg_._1221, 1613__SBML_DOTqSBML_DOT__peg_._1266, 1613__SBML_DOTqSBML_DOT__peg_._745, 1613__SBML_DOTqSBML_DOT__peg_._1222, 1613__SBML_DOTqSBML_DOT__peg_._1267, 1613__SBML_DOTqSBML_DOT__peg_._744, 1613__SBML_DOTqSBML_DOT__peg_._1318, 1613__SBML_DOTqSBML_DOT__peg_._1326, 1613__SBML_DOTqSBML_DOT__peg_._1800, 1613__SBML_DOTqSBML_DOT__peg_._1801, 1613__SBML_DOTqSBML_DOT__peg_._292, 1613__SBML_DOTqSBML_DOT__peg_._1802, 1613__SBML_DOTqSBML_DOT__peg_._293, 1613__SBML_DOTqSBML_DOT__peg_._1803, 1613__SBML_DOTqSBML_DOT__peg_._1895, 1613__SBML_DOTqSBML_DOT__peg_._1591, 1613__SBML_DOTqSBML_DOT__peg_._266, 1613__SBML_DOTqSBML_DOT__peg_._1632, 1613__SBML_DOTqSBML_DOT__peg_._300, 1613__SBML_DOTqSBML_DOT__peg_._1833, 1613__SBML_DOTqSBML_DOT__peg_._362, 1613__SBML_DOTqSBML_DOT__peg_._363, 1613__SBML_DOTqSBML_DOT__peg_._930

Subsystem: Pyrimidine metabolism